Fermentations: Mixed acid in Escherichia coli K-12
Subsystem of Escherichia coli K12 SEED model (ModelSEED/ProjectNotebooks), a genome-scale metabolic model of Escherichia coli K-12. It holds 4 reactions and 9 genes.

1. ATP:acetate phosphotransferase, EC 2.7.2.1
   ATP + Acetate + H+ <-> ADP + Acetylphosphate  (cytosol)
   Genes: (peg.2270) or (peg.3061)

2. Ethanol:NAD+ oxidoreductase, EC 1.1.1.1
   NAD + Ethanol <-> NADH + H+ + Acetaldehyde  (cytosol)
   Genes: (peg.1228) or (peg.1465) or (peg.3195) or (peg.322) or (peg.3523) or (peg.4179)

3. acetaldehyde:NAD+ oxidoreductase (CoA-acetylating), EC 1.2.1.10
   NAD + CoA + Acetaldehyde <-> NADH + Acetyl-CoA + H+  (cytosol)
   Genes: peg.1228

4. Orthophosphate:oxaloacetate carboxyl-lyase (phosphorylating), EC 4.1.1.31
   Phosphate + Oxaloacetate + 2 H+ <-> H2O + CO2 + Phosphoenolpyruvate  (cytosol)
   Genes: peg.3876